One subsystem of Path2Models BMID000000140785, a genome-scale metabolic model of Methylotenera mobilis (strain JLW8 / ATCC BAA-1282 / DSM 17540): 21 reactions and 13 genes.
The model assigns no subsystems; reactions are grouped by the KEGG pathway of their KEGG reaction, so a group may be only a fragment of its pathway. Arrows are two-way because the pipeline did not curate directions.

- H(+) + 2-methoxy-6-(all-trans-octaprenyl)phenol + S-adenosyl-L-homocysteine <-> S-adenosyl-L-methionine + 3-(all-trans-octaprenyl)benzene-1,2-diol in the intracellular. S-adenosyl-L-methionine:3-(all-trans-octaprenyl)benzene-1,2-diol 2-O-methyltransferase (EC 2.1.1.222, 2.1.1.64), encoded by Mmol_0902 or MetaCyc_GHCF_930_MONOMER.
- 3-(all-trans-octaprenyl)benzene-1,2-diol + H2O + NADP(+) <-> H(+) + 2-octaprenylphenol + dioxygen + NADPH in the intracellular. R04987 (EC 1.14.13.-), encoded by Mmol_1819 or MetaCyc_GHCF_1867_MONOMER.
- H(+) + 4-hydroxy-3-octaprenylbenzoate <-> CO(2) + 2-octaprenylphenol in the intracellular. 3-octaprenyl-4-hydroxybenzoate carboxy-lyase (EC 4.1.1.-), no gene assigned.
- H2O + NADP(+) + 2-Polyprenyl-6-hydroxyphenol <-> H(+) + dioxygen + 2-Polyprenylphenol + NADPH in the intracellular. 2-polyprenylphenol,NADPH:oxygen oxidoreductase (6-hydroxylating), encoded by Mmol_1819.
- H2O + NADP(+) + 2-Polyprenyl-3-methyl-5-hydroxy-6-methoxy-1,4-benzoquinone <-> H(+) + dioxygen + NADPH + 2-Polyprenyl-3-methyl-6-methoxy-1,4-benzoquinone in the intracellular. R08775 (EC 1.14.13.-), encoded by Mmol_0439.
- S-adenosyl-L-homocysteine + 2-Polyprenyl-3-methyl-6-methoxy-1,4-benzoquinone <-> S-adenosyl-L-methionine + 2-Polyprenyl-6-methoxy-1,4-benzoquinone in the intracellular. R08774 (EC 2.1.1.201), encoded by Mmol_1817.
- H2O + 2-Polyprenyl-6-methoxy-1,4-benzoquinone <-> dioxygen + 2-Polyprenyl-6-methoxyphenol in the intracellular. R08773 (EC 1.14.13.-), encoded by Mmol_0591.
- H(+) + S-adenosyl-L-homocysteine + 2-Polyprenyl-6-methoxyphenol <-> S-adenosyl-L-methionine + 2-Polyprenyl-6-hydroxyphenol in the intracellular. S-adenosyl-L-methionine:3-polyprenylcatechol 1-O-methyltransferase (EC 2.1.1.222), encoded by Mmol_0902.
- S-adenosyl-L-homocysteine + Ubiquinone <-> S-adenosyl-L-methionine + 2-Polyprenyl-3-methyl-5-hydroxy-6-methoxy-1,4-benzoquinone in the intracellular. R08781 (EC 2.1.1.114, 2.1.1.64), encoded by Mmol_0902.
- H(+) + S-adenosyl-L-homocysteine + Ubiquinone-8 <-> S-adenosyl-L-methionine + 5-hydroxy-6-methoxy-3-methyl-2-octaprenyl-1,4-benzoquinone in the intracellular. R05614 (EC 2.1.1.64), encoded by Mmol_0902.
- H(+) + Phylloquinone + S-adenosyl-L-homocysteine <-> S-adenosyl-L-methionine + demethylphylloquinone in the intracellular. R06859 (EC 2.1.1.163), encoded by Mmol_1817.
- H(+) + S-adenosyl-L-homocysteine + Menaquinone <-> S-adenosyl-L-methionine + 2-Demethylmenaquinone in the intracellular. S-adenosyl-L-methione:demethylmenaquinone methyltransferase (EC 2.1.1.163), encoded by Mmol_1817.
- H(+) + S-adenosyl-L-homocysteine + 2-Octaprenyl-3-methyl-6-methoxy-1,4-benzoquinone <-> S-adenosyl-L-methionine + 6-methoxy-2-octaprenyl-1,4-benzoquinone in the intracellular. methyltransferase (EC 2.1.1.163, 2.1.1.201), encoded by Mmol_1817.
- 2-methoxy-6-(all-trans-octaprenyl)phenol + dioxygen + NADPH <-> 6-methoxy-2-octaprenyl-1,4-benzoquinone + H2O + NADP(+) in the intracellular. R04989 (EC 1.14.13.-), encoded by Mmol_0591.
- H(+) + H2O + NADP(+) + 2-Hexaprenyl-3-methyl-5-hydroxy-6-methoxy-1,4-benzoquinone <-> H(+) + dioxygen + NADPH + 2-Hexaprenyl-3-methyl-6-methoxy-1,4-benzoquinone in the intracellular. R04984 (EC 1.14.13.-), encoded by Mmol_0439.
- 2-oxoglutarate + L-tyrosine zwitterion <-> 3-(4-hydroxyphenyl)pyruvate + L-glutamate in the intracellular. L-tyrosine:2-oxoglutarate aminotransferase (EC 2.6.1.1, 2.6.1.5, 2.6.1.57, 2.6.1.9), encoded by Mmol_1188 or Mmol_0312 or Mmol_0992.
- 4-hydroxybenzoate + pyruvate <-> chorismate(2-) in the intracellular. chorismate pyruvate-lyase (4-hydroxybenzoate-forming) (EC 4.1.3.40), encoded by Mmol_0188 or MetaCyc_GHCF_189_MONOMER.
- H(+) + diphosphate(3-) + 4-Hydroxy-3-polyprenylbenzoate <-> 4-hydroxybenzoate + all-trans-Polyprenyl diphosphate in the intracellular. Polyisopentenylpyrolinate:4-hydroxybenzoate nonaprenyltransferase (EC 2.5.1.-, 2.5.1.39), encoded by Mmol_0189.
- 4-hydroxybenzoate + all-trans-Octaprenyl diphosphate <-> diphosphate(3-) + 4-hydroxy-3-octaprenylbenzoate in the intracellular. all-trans-octaprenyl-diphosphate:4-hydroxybenzoate 3-octaprenyltransferase (EC 2.5.1.-, 2.5.1.39), encoded by Mmol_0189.
- all-trans-Hexaprenyl diphosphate + 4-hydroxybenzoate <-> diphosphate(3-) + 3-hexaprenyl-4-hydroxybenzoate in the intracellular. R05616 (EC 2.5.1.-, 2.5.1.39), no gene assigned.
- H(+) + diphosphate(3-) + nonaprenyl-4-hydroxybenzoate <-> 4-hydroxybenzoate + Solanesyl diphosphate in the intracellular. solanesyl-diphosphate:4-hydroxybenzoate nonaprenyltransferase (EC 2.5.1.39), no gene assigned.

Subsystem: Ubiquinone and other terpenoid-quinone biosynthesis